Folate Metabolism in bacterium LF 3
Subsystem of EMBL GEMs bacterium LF 3, a genome-scale metabolic model of bacterium LF 3. It holds 8 reactions and 5 genes.
The model file names no subsystems; reactions are grouped by the subsystem or pathway that their identifiers have in BiGG, VMH, KEGG or MetaCyc, so a group may be only a fragment of its pathway.

- ATP + Formate + 5,6,7,8-Tetrahydrofolate => 10-Formyltetrahydrofolate + ADP + Phosphate in the cytosol. Formate-tetrahydrofolate ligase (EC 6.3.4.3), encoded by WP_032090146.1 or WP_032090966.1.
- H2O + 5,10-Methenyltetrahydrofolate <=> 10-Formyltetrahydrofolate + H+ in the cytosol. Methenyltetrahydrofolate cyclohydrolase (EC 3.5.4.9), encoded by WP_032090146.1 or WP_032090966.1.
- 5,10-Methylenetetrahydrofolate + Nicotinamide adenine dinucleotide phosphate <=> 5,10-Methenyltetrahydrofolate + Nicotinamide adenine dinucleotide phosphate - reduced in the cytosol. Methylenetetrahydrofolate dehydrogenase (NADP) (EC 1.5.1.5), encoded by WP_032090966.1.
- 2 H+ + 5,10-Methylenetetrahydrofolate + Nicotinamide adenine dinucleotide - reduced => 5-Methyltetrahydrofolate + Nicotinamide adenine dinucleotide in the cytosol. 5,10-methylenetetrahydrofolate reductase (NADH) (EC 1.5.1.20), encoded by WP_032090387.1.
- H+ + 5,10-Methylenetetrahydrofolate + Nicotinamide adenine dinucleotide - reduced => 5-Methyltetrahydrofolate + Nicotinamide adenine dinucleotide in the cytosol. 5,10-methylenetetrahydrofolate reductase (NADH) (EC 1.5.1.20), encoded by WP_032090387.1.
- 2 H+ + 5,10-Methylenetetrahydrofolate + Nicotinamide adenine dinucleotide phosphate - reduced => 5-Methyltetrahydrofolate + Nicotinamide adenine dinucleotide phosphate in the cytosol. 5 10 methylenetetrahydrofolatereductase  NADPH (EC 1.5.1.20), encoded by WP_032090387.1.
- 7,8-Dihydrofolate + Nicotinamide adenine dinucleotide phosphate <=> Nicotinamide adenine dinucleotide phosphate - reduced + Folate in the cytosol. Dihydrofolate reductase, encoded by WP_002322211.1.
- Nicotinamide adenine dinucleotide phosphate - reduced + Folate => 7,8-Dihydrofolate + Nicotinamide adenine dinucleotide phosphate in the cytosol. Folate reductase (EC 1.5.1.3), encoded by WP_002322211.1 or WP_032091680.1.

Genes: WP_002322211.1, WP_032091680.1, WP_032090146.1, WP_032090966.1, WP_032090387.1